AGORA2 Enterococcus faecalis TX0470: Flavonoid, isoflavonoid, and polyphenol metabolism
Organism: Enterococcus faecalis TX0470
17 reactions and 17 genes.

- S-Adenosyl-L-methionine + zymosterol <=> S-Adenosyl-L-homocysteine + Fecosterol + H+ in the cytosol. S-Adenosyl-L-methionine:zymosterol C-methyltransferase, encoded by WP_002357569.1 or HMPREF9510_RS10960.
- S-Adenosyl-L-methionine + Cycloartenol <=> 24-Methylenecycloartanol + S-Adenosyl-L-homocysteine + H+ in the cytosol. S-Adenosyl-L-methionine: Cycloartenol Methyltransferase, encoded by WP_002357569.1 or HMPREF9510_RS10960.
- S-Adenosyl-L-methionine + Apigenin <=> Acacetin + S-Adenosyl-L-homocysteine + H+ in the cytosol. S-Adenosyl-L-methionine:5,7,4-trihydroxyflavone 4-O-methyltransferase, encoded by WP_002389616.1 or HMPREF9510_RS12700.
- Deoxylimonate + H2O <=> Deoxylimononic acid D-ring-lactone + H+ in the cytosol. Deoxylimonate A-ring-lactonohydrolase, encoded by HMPREF9510_RS12995.
- Caffeoyl-CoA + Pelargonidin 3,5-di-beta-D-glucoside <=> CoA + H+ + Pelargonidin 3-glucoside 5-caffeoylglucoside in the cytosol. hydroxycinnamoyl-CoA:anthocyanidin 3,5-diglucoside 5-O-glucoside-6-O-hydroxycinnamoyltransferase, encoded by HMPREF9510_RS13210.
- Caffeoyl-CoA + Delphinidin 3,5-diglucoside <=> CoA + Delphinidin 3-glucoside 5-caffoyl-glucoside + H+ in the cytosol. hydroxycinnamoyl-CoA:anthocyanidin 3,5-diglucoside 5-O-glucoside-6-O-hydroxycinnamoyltransferase, encoded by HMPREF9510_RS13210.
- 4-coumaroyl-CoA(4-) + Pelargonidin 3,5-di-beta-D-glucoside <=> Pelargonidin 3-O-beta-D-glucoside 5-O-(6-coumaroyl-beta-D-glucoside) + CoA in the cytosol. hydroxycinnamoyl-CoA:anthocyanidin 3,5-diglucoside 5-O-glucoside-6-O-hydroxycinnamoyltransferase, encoded by HMPREF9510_RS13210.
- 4-coumaroyl-CoA(4-) + Delphinidin 3,5-diglucoside <=> Delphinidin 3-O-beta-D-glucoside 5-O-(6-coumaroyl-beta-D-glucoside) + CoA in the cytosol. hydroxycinnamoyl-CoA:anthocyanidin 3,5-diglucoside 5-O-glucoside-6-O-hydroxycinnamoyltransferase, encoded by HMPREF9510_RS13210.
- Caffeoyl-CoA + Cyanin <=> Cyanidin 3-glucoside 5-caffeoylglucoside + CoA + H+ in the cytosol. hydroxycinnamoyl-CoA:anthocyanidin 3,5-diglucoside 5-O-glucoside-6-O-hydroxycinnamoyltransferase, encoded by HMPREF9510_RS13210.
- 4-coumaroyl-CoA(4-) + Cyanin <=> Cyanidin 3-O-beta-D-glucoside 5-O-(6-coumaroyl-beta-D-glucoside) + CoA in the cytosol. hydroxycinnamoyl-CoA:anthocyanidin 3,5-diglucoside 5-O-glucoside-6-O-hydroxycinnamoyltransferase, encoded by HMPREF9510_RS13210.
- NAD+ + (R)-Mandelate <=> Benzoylformate + H+ + NADH in the cytosol. (R)-mandelate:NAD+ 2-oxidoreductase, encoded by WP_002381968.1 or HMPREF9510_RS05595.
- H2O + NAD+ + (R)-(+)-Citronellal <=> Citronellate + 2 H+ + NADH in the cytosol. (R)-(+)-Citronellal:NAD+ Oxidoreductase, encoded by HMPREF9510_RS05595 or WP_002381968.1.
- H2O + NAD+ + (S)-3,7-Dimethyloct-6-enal <=> Citronellate + 2 H+ + NADH in the cytosol. (S)-(-)-Citronellal:NAD+ Oxidoreductase, encoded by WP_002381968.1 or HMPREF9510_RS05595.
- NADP+ + Thiomorpholine 3-carboxylate <=> 3,4-Dehydrothiomorpholine-3-carboxylate + H+ + NADPH in the cytosol. thiomorpholine-3-carboxylate:NADP+ 5,6-oxidoreductase, encoded by WP_002360528.1 or WP_002357432.1.
- NAD+ + Thiomorpholine 3-carboxylate <=> 3,4-Dehydrothiomorpholine-3-carboxylate + H+ + NADH in the cytosol. thiomorpholine-3-carboxylate:NAD+ 5,6-oxidoreductase, encoded by WP_002357432.1 or WP_002360528.1.
- Violaxanthin <=> Neoxanthin in the cytosol. violaxanthin-neoxanthin isomerase (epoxide-opening), encoded by WP_002358330.1 or WP_002380883.1 or WP_002364444.1 or WP_002407230.1 or WP_002365245.1 or HMPREF9510_RS12740 or WP_002359138.1.
- 9-cis-Neoxanthin <=> 9-cis-Violaxanthin in the cytosol. violaxanthin-neoxanthin isomerase (epoxide-opening), encoded by WP_002359138.1 or HMPREF9510_RS12740 or WP_002365245.1 or WP_002407230.1 or WP_002364444.1 or WP_002380883.1 or WP_002358330.1.

Genes: WP_002357569.1, HMPREF9510_RS10960, HMPREF9510_RS12995, HMPREF9510_RS13210, WP_002381968.1, HMPREF9510_RS05595, WP_002389616.1, HMPREF9510_RS12700, WP_002360528.1, WP_002357432.1, WP_002358330.1, WP_002380883.1, WP_002364444.1, WP_002407230.1, WP_002365245.1, HMPREF9510_RS12740, WP_002359138.1